De Novo Triacylglycerol Biosynthesis TG(18:0/20:3(5Z,8Z,11Z)/18:0) (SMP0152338)

Organism: Bos taurus
Category: Metabolite Pathway / Metabolic
Propagated by homology from SMP0018508

Summary
A triglyceride (TG, triacylglycerol, TAG, or triacylglyceride) is an ester derived from glycerol and three fatty acids. Triglycerides are the main constituents of body fat in humans and other animals, as well as vegetable fat. They are also present in the blood to enable the bidirectional transference of adipose fat and blood glucose from the liver, and are a major component of human skin oils. (Wikipedia) De novo biosynthesis of triglycerides is also known as the phosphatidic acid pathway, and it is mainly associated with the liver and adipose tissue. All membrane-localized enzymes are coloured dark green in the image. First, dihydroxyacetone phosphate (or glycerone phosphate) from glycolysis is used by the cytosolic enzyme glycerol-3-phosphate dehydrogenase [NAD(+)] to synthesize sn-glycerol 3-phosphate. Second, the mitochondrial outer membrane enzyme glycerol-3-phosphate acyltransferase esterifies an acyl-group to the sn-1 position of sn-glycerol 3-phosphate to form 1-acyl-sn-glycerol 3-phosphate (lysophosphatidic acid or LPA). The next three steps are localized to the endoplasmic reticulum membrane. The enzyme 1-acyl-sn-glycerol-3-phosphate acyltransferase converts LPA into phosphatidic acid (1,2-diacyl-sn-glycerol 3-phosphate) by esterifying an acyl-group to the sn-2 position of the glycerol backbone. Next, magnesium-dependent phosphatidate phosphatase catalyzes the conversion of phosphatidic acid into diacylglycerol. Last, the enzyme diacylglycerol O-acyltransferase synthesizes triacylglycerol from diacylglycerol and a fatty acyl-CoA.

Reactions among these elements
1. Dihydroxyacetone phosphate + NADH => Glycerol 3-phosphate + NAD; catalyst: Glycerol-3-phosphate dehydrogenase [NAD(+)], cytoplasmic (GPD1)
2. Stearoyl-CoA + Glycerol 3-phosphate => Coenzyme A + LysoPA(18:0/0:0); catalyst: Glycerol-3-phosphate acyltransferase (GNPAT), glycerol-3-phosphate acyltransferase
3. LysoPA(18:0/0:0) + Meadoyl-CoA => Coenzyme A + PA(18:0/20:3(5Z,8Z,11Z)); catalyst: 1-Acyl-sn-glycerol-3-phosphate acyltransferase (AGPAT1)
4. PA(18:0/20:3(5Z,8Z,11Z)) + Water => DG(18:0/20:3(5Z,8Z,11Z)/0:0) + Phosphate; catalyst: Phosphatidate phosphatase
5. DG(18:0/20:3(5Z,8Z,11Z)/0:0) + Stearoyl-CoA => TG(18:0/20:3(5Z,8Z,11Z)/18:0) + Coenzyme A; catalyst: Diacylglycerol O-acyltransferase

Proteins
Glycerol-3-phosphate dehydrogenase [NAD(+)], cytoplasmic (GPD1, Q5EA88)

Metabolites
Coenzyme A; DG(18:0/20:3(5Z,8Z,11Z)/0:0); Dihydroxyacetone phosphate; Glycerol 3-phosphate; Hydrogen Ion; LysoPA(18:0/0:0); Meadoyl-CoA; NAD; NADH; PA(18:0/20:3(5Z,8Z,11Z)); Phosphate; Stearoyl-CoA; TG(18:0/20:3(5Z,8Z,11Z)/18:0); Water

References
PMID 16305752, PMID 16276094, PMID 11860120, PMID 19393038, PMID 11827942, PMID 12077321